AGORA2 Streptococcus mutans UA159: Flavonoid, isoflavonoid, and polyphenol metabolism
Organism: Streptococcus mutans UA159
13 reactions and 10 genes.

reaction | equation | compartment | EC | gene rule | PMID
S-Adenosyl-L-methionine:zymosterol C-methyltransferase | S-Adenosyl-L-methionine + zymosterol <-> S-Adenosyl-L-homocysteine + Fecosterol + H+ | cytosol | - | SMU_944 or NP_721343.1 | -
S-Adenosyl-L-methionine: Cycloartenol Methyltransferase | S-Adenosyl-L-methionine + Cycloartenol <-> 24-Methylenecycloartanol + S-Adenosyl-L-homocysteine + H+ | cytosol | - | SMU_944 or NP_721343.1 | -
hydroxycinnamoyl-CoA:anthocyanidin 3,5-diglucoside 5-O-glucoside-6-O-hydroxycinnamoyltransferase | Caffeoyl-CoA + Pelargonidin 3,5-di-beta-D-glucoside <-> CoA + H+ + Pelargonidin 3-glucoside 5-caffeoylglucoside | cytosol | - | SMU_1635 | -
hydroxycinnamoyl-CoA:anthocyanidin 3,5-diglucoside 5-O-glucoside-6-O-hydroxycinnamoyltransferase | Caffeoyl-CoA + Delphinidin 3,5-diglucoside <-> CoA + Delphinidin 3-glucoside 5-caffoyl-glucoside + H+ | cytosol | - | SMU_1635 | -
hydroxycinnamoyl-CoA:anthocyanidin 3,5-diglucoside 5-O-glucoside-6-O-hydroxycinnamoyltransferase | 4-coumaroyl-CoA(4-) + Pelargonidin 3,5-di-beta-D-glucoside <-> Pelargonidin 3-O-beta-D-glucoside 5-O-(6-coumaroyl-beta-D-glucoside) + CoA | cytosol | - | SMU_1635 | -
hydroxycinnamoyl-CoA:anthocyanidin 3,5-diglucoside 5-O-glucoside-6-O-hydroxycinnamoyltransferase | 4-coumaroyl-CoA(4-) + Delphinidin 3,5-diglucoside <-> Delphinidin 3-O-beta-D-glucoside 5-O-(6-coumaroyl-beta-D-glucoside) + CoA | cytosol | - | SMU_1635 | -
hydroxycinnamoyl-CoA:anthocyanidin 3,5-diglucoside 5-O-glucoside-6-O-hydroxycinnamoyltransferase | Caffeoyl-CoA + Cyanin <-> Cyanidin 3-glucoside 5-caffeoylglucoside + CoA + H+ | cytosol | - | SMU_1635 | -
hydroxycinnamoyl-CoA:anthocyanidin 3,5-diglucoside 5-O-glucoside-6-O-hydroxycinnamoyltransferase | 4-coumaroyl-CoA(4-) + Cyanin <-> Cyanidin 3-O-beta-D-glucoside 5-O-(6-coumaroyl-beta-D-glucoside) + CoA | cytosol | - | SMU_1635 | -
(R)-mandelate:NAD+ 2-oxidoreductase | NAD+ + (R)-Mandelate <-> Benzoylformate + H+ + NADH | cytosol | - | NP_721384.1 or SMU_989 | -
(R)-(+)-Citronellal:NAD+ Oxidoreductase | H2O + NAD+ + (R)-(+)-Citronellal <-> Citronellate + 2 H+ + NADH | cytosol | - | SMU_989 or NP_721384.1 | -
(S)-(-)-Citronellal:NAD+ Oxidoreductase | H2O + NAD+ + (S)-3,7-Dimethyloct-6-enal <-> Citronellate + 2 H+ + NADH | cytosol | - | NP_721384.1 or SMU_989 | -
violaxanthin-neoxanthin isomerase (epoxide-opening) | Violaxanthin <-> Neoxanthin | cytosol | - | NP_721493.1 or SMU_596 or NP_721494.1 or NP_721492.1 or NP_721126.1 | -
violaxanthin-neoxanthin isomerase (epoxide-opening) | 9-cis-Neoxanthin <-> 9-cis-Violaxanthin | cytosol | - | NP_721126.1 or NP_721492.1 or SMU_596 or NP_721493.1 or NP_721494.1 | -

Genes: SMU_944, NP_721343.1, SMU_1635, NP_721384.1, SMU_989, NP_721493.1, SMU_596, NP_721494.1, NP_721492.1, NP_721126.1